A KEGG organism pathway
Organism: Rhopilema esculentum (Eukaryotes > Animals > other Eumetazoa > Cnidarians)
Derived from the reference map by orthology, which does not show that the pathway is active here.
Only part of this genome's gene assignments is listed here.

Reaction sequence 1:
Step 1: ADP => dADP. dADP + Thioredoxin disulfide + H2O <=> Thioredoxin + ADP (R02017, EC 1.17.4.1). Catalysed by ribonucleoside-diphosphate reductase subunit M1: 135686133; ribonucleoside-diphosphate reductase subunit M2: 135688721.
Step 2: dADP <=> dATP. ATP + dADP <=> ADP + dATP (R01137, EC 2.7.4.6). Catalysed by nucleoside-diphosphate kinase: 135681130, 135684559, 135686147; adenylate/nucleoside-diphosphate kinase: 135685071.
Step 3: New starting compound: GDP => dGDP. dGDP + Thioredoxin disulfide + H2O <=> GDP + Thioredoxin (R02019, EC 1.17.4.1). Catalysed by ribonucleoside-diphosphate reductase subunit M1: 135686133; ribonucleoside-diphosphate reductase subunit M2: 135688721.
Step 4: dGDP <=> dGTP. ATP + dGDP <=> ADP + dGTP (R01857, EC 2.7.4.6). Catalysed by nucleoside-diphosphate kinase: 135681130, 135684559, 135686147; adenylate/nucleoside-diphosphate kinase: 135685071.
Step 5: New starting compound: CDP => dCDP. dCDP + Thioredoxin disulfide + H2O <=> Thioredoxin + CDP (R02024, EC 1.17.4.1). Catalysed by ribonucleoside-diphosphate reductase subunit M1: 135686133; ribonucleoside-diphosphate reductase subunit M2: 135688721.
Step 6: dCDP <=> dCTP. ATP + dCDP <=> ADP + dCTP (R02326, EC 2.7.4.6). Catalysed by nucleoside-diphosphate kinase: 135681130, 135684559, 135686147; adenylate/nucleoside-diphosphate kinase: 135685071.
Step 7: New starting compound: UDP <=> dUDP. dUDP + Thioredoxin disulfide + H2O <=> Thioredoxin + UDP (R02018, EC 1.17.4.1). Catalysed by ribonucleoside-diphosphate reductase subunit M1: 135686133; ribonucleoside-diphosphate reductase subunit M2: 135688721.
Step 8: dUDP <=> dUTP. ATP + dUDP <=> ADP + dUTP (R02331, EC 2.7.4.6). Catalysed by nucleoside-diphosphate kinase: 135681130, 135684559, 135686147; adenylate/nucleoside-diphosphate kinase: 135685071.

Reaction sequence 2:
Step 1: AMP => IMP. AMP + H2O <=> IMP + Ammonia (R00181, EC 3.5.4.6). Catalysed by AMP deaminase: 135684252, 135684254.
Step 2: IMP => Inosine. IMP + H2O <=> Inosine + Orthophosphate (R01126, EC 3.1.3.5). Catalysed by 5'-nucleotidase: 135684557, 135690653; 5'-nucleotidase: 135684597, 135685102, 135691383, 135691385.
Step 3: From the substrate of step 1: AMP => Adenosine. AMP + H2O <=> Adenosine + Orthophosphate (R00183, EC 3.1.3.5). Catalysed by 5'-nucleotidase: 135684557, 135690653; 5'-nucleotidase: 135684597, 135685102, 135691383, 135691385.
Step 4: Adenosine => Inosine. Adenosine + H2O <=> Inosine + Ammonia (R01560, EC 3.5.4.4). Catalysed by purine-nucleoside/S-methyl-5'-thioadenosine phosphorylase / adenosine deaminase: 135688965; adenosine deaminase CECR1: 135684770.
Step 5: Inosine <=> Hypoxanthine. Inosine + Orthophosphate <=> Hypoxanthine + alpha-D-Ribose 1-phosphate (R01863, EC 2.4.2.1). Catalysed by purine-nucleoside phosphorylase: 135690561; purine-nucleoside/S-methyl-5'-thioadenosine phosphorylase / adenosine deaminase: 135688965.
Step 6: Hypoxanthine => Xanthine. Hypoxanthine + NAD+ + H2O <=> Xanthine + NADH + H+ (R01768, EC 1.17.1.4). Catalysed by xanthine dehydrogenase/oxidase: 135683134, 135683135, 135683136, 135683879, 135692714, 135692715, 135696201. Alternatively: Hypoxanthine + Oxygen + H2O <=> Xanthine + Hydrogen peroxide (R01769, EC 1.17.3.2). Catalysed by xanthine dehydrogenase/oxidase: 135683134, 135683135, 135683136, 135683879, 135692714, 135692715, 135696201.
Step 7: Xanthine => Urate. Xanthine + NAD+ + H2O <=> Urate + NADH + H+ (R02103, EC 1.17.1.4). Catalysed by xanthine dehydrogenase/oxidase: 135683134, 135683135, 135683136, 135683879, 135692714, 135692715, 135696201. Alternatively: Xanthine + H2O + Oxygen <=> Urate + Hydrogen peroxide (R02107, EC 1.17.3.2). Catalysed by xanthine dehydrogenase/oxidase: 135683134, 135683135, 135683136, 135683879, 135692714, 135692715, 135696201.

Reaction sequence 3:
Step 1: UDP <=> dUDP. Reaction R02018 (135686133, 135688721), as in step 7 of reaction sequence 1.
Step 2: dUDP <=> dUTP. Reaction R02331 (135681130, 135684559, 135686147, 135685071), as in step 8 of reaction sequence 1.
Step 3: dUTP => dUMP. dUTP + H2O <=> dUMP + Diphosphate (R02100, EC 3.6.1.23). Catalysed by dUTP diphosphatase: 135690335.
Step 4: dUMP => dTMP. dUMP + 5,10-Methylenetetrahydrofolate <=> Dihydrofolate + dTMP (R02101, EC 2.1.1.45). Catalysed by thymidylate synthase: 135695325.
Step 5: dTMP => dTDP. ATP + dTMP <=> ADP + dTDP (R02094, EC 2.7.4.9). Catalysed by dTMP kinase: 135684203.
Step 6: dTDP <=> dTTP. ATP + dTDP <=> ADP + dTTP (R02093, EC 2.7.4.6). Catalysed by nucleoside-diphosphate kinase: 135681130, 135684559, 135686147; adenylate/nucleoside-diphosphate kinase: 135685071.

Reaction sequence 4:
Step 1: IMP => N6-(1,2-Dicarboxyethyl)-AMP. GTP + IMP + L-Aspartate <=> GDP + Orthophosphate + N6-(1,2-Dicarboxyethyl)-AMP (R01135, EC 6.3.4.4). Catalysed by adenylosuccinate synthase: 135692307.
Step 2: N6-(1,2-Dicarboxyethyl)-AMP => AMP. N6-(1,2-Dicarboxyethyl)-AMP <=> Fumarate + AMP (R01083, EC 4.3.2.2). Catalysed by adenylosuccinate lyase: 135691823.
Step 3: AMP <=> ADP. ATP + AMP <=> 2 ADP (R00127, EC 2.7.4.3). Catalysed by adenylate kinase: 135683862, 135689973, 135694017; adenylate kinase: 135687615; adenylate/nucleoside-diphosphate kinase: 135685071. Alternatively: Nucleoside triphosphate + AMP <=> NDP + ADP (R00333, EC 2.7.4.10). Catalysed by nucleoside-triphosphate--adenylate kinase: 135694762.
Step 4: ADP <=> ATP. ATP + NDP <=> ADP + Nucleoside triphosphate (R00331, EC 2.7.4.6). Catalysed by nucleoside-diphosphate kinase: 135681130, 135684559, 135686147; adenylate/nucleoside-diphosphate kinase: 135685071.

Reaction sequence 5:
Step 1: IMP => Xanthosine 5'-phosphate. IMP + NAD+ + H2O <=> Xanthosine 5'-phosphate + NADH + H+ (R01130, EC 1.1.1.205). Catalysed by IMP dehydrogenase: 135686098.
Step 2: Xanthosine 5'-phosphate => GMP. ATP + Xanthosine 5'-phosphate + Ammonia <=> AMP + Diphosphate + GMP (R01230, EC 6.3.5.2). Catalysed by GMP synthase (glutamine-hydrolysing): 135687997, 135687998. Alternatively: ATP + Xanthosine 5'-phosphate + L-Glutamine + H2O <=> AMP + Diphosphate + GMP + L-Glutamate (R01231, EC 6.3.5.2). Catalysed by GMP synthase (glutamine-hydrolysing): 135687997, 135687998.
Step 3: GMP <=> GDP. ATP + GMP <=> ADP + GDP (R00332, EC 2.7.4.8). Catalysed by guanylate kinase: 135681336.
Step 4: GDP <=> GTP. ATP + GDP <=> ADP + GTP (R00330, EC 2.7.4.6). Catalysed by nucleoside-diphosphate kinase: 135681130, 135684559, 135686147; adenylate/nucleoside-diphosphate kinase: 135685071.

Reaction sequence 6:
Step 1: UMP <=> UDP. ATP + UMP <=> ADP + UDP (R00158, EC 2.7.4.14). Catalysed by UMP-CMP kinase: 135694942.
Step 2: UDP <=> UTP. ATP + UDP <=> ADP + UTP (R00156, EC 2.7.4.6). Catalysed by nucleoside-diphosphate kinase: 135681130, 135684559, 135686147; adenylate/nucleoside-diphosphate kinase: 135685071.
Step 3: UTP => CTP. ATP + UTP + Ammonia <=> ADP + Orthophosphate + CTP (R00571, EC 6.3.4.2). Catalysed by CTP synthase: 135685094. Alternatively: ATP + UTP + L-Glutamine + H2O <=> ADP + Orthophosphate + CTP + L-Glutamate (R00573, EC 6.3.4.2). Catalysed by CTP synthase: 135685094.
Step 4: CTP <=> CDP. ATP + CDP <=> ADP + CTP (R00570, EC 2.7.4.6). Catalysed by nucleoside-diphosphate kinase: 135681130, 135684559, 135686147; adenylate/nucleoside-diphosphate kinase: 135685071.

Reaction sequence 7 (genes listed for only part of it):
Step 1: GMP => Guanosine. GMP + H2O <=> Guanosine + Orthophosphate (R01227, EC 3.1.3.5). Catalysed by 5'-nucleotidase: 135684557, 135690653; 5'-nucleotidase: 135684597, 135685102, 135691383, 135691385.
Step 2: Guanosine <=> Guanine. Guanosine + Orthophosphate <=> Guanine + alpha-D-Ribose 1-phosphate (R02147, EC 2.4.2.1). Catalysed by purine-nucleoside phosphorylase: 135690561; purine-nucleoside/S-methyl-5'-thioadenosine phosphorylase / adenosine deaminase: 135688965.
Step 3: Guanine => Xanthine. Reaction R01676.
Step 4: Xanthine => Urate. Reaction R02103 (135683134, 135683135, 135683136, 135683879, 135692714, 135692715, 135696201), as in step 7 of reaction sequence 2. Alternatively: Reaction R02107 (135683134, 135683135, 135683136, 135683879, 135692714, 135692715, 135696201), as in step 7 of reaction sequence 2.

Further reactions:
ADP => AMP. ADP + H2O <=> AMP + Orthophosphate (R00122, EC 3.6.1.5). Catalysed by apyrase: 135693085, 135696300.
Adenine <=> AMP. AMP + Diphosphate <=> Adenine + 5-Phospho-alpha-D-ribose 1-diphosphate (R00190, EC 2.4.2.7). Catalysed by adenine phosphoribosyltransferase: 135691226.
Hypoxanthine => IMP. IMP + Diphosphate <=> Hypoxanthine + 5-Phospho-alpha-D-ribose 1-diphosphate (R01132, EC 2.4.2.8). Catalysed by hypoxanthine phosphoribosyltransferase: 135682041.
GDP => GMP. GDP + H2O <=> GMP + Orthophosphate (R00328, EC 3.6.1.5, 3.6.1.6). Catalysed by apyrase: 135693085, 135696300; ectonucleoside triphosphate diphosphohydrolase 5/6: 135681531; soluble calcium-activated nucleotidase 1: 135692129; ectonucleoside triphosphate diphosphohydrolase 4: 135695950.
GMP => IMP. IMP + Ammonia + NADP+ <=> GMP + NADPH + H+ (R01134, EC 1.7.1.7). Catalysed by GMP reductase: 135691286.
dGMP => Deoxyguanosine. dGMP + H2O <=> Deoxyguanosine + Orthophosphate (R01968, EC 3.1.3.5, 3.1.3.89). Catalysed by 5'-nucleotidase: 135684557, 135690653; 5'-deoxynucleotidase: 135689990; 5'-nucleotidase: 135684597, 135685102, 135691383, 135691385.
Deoxyguanosine <=> Guanine. Deoxyguanosine + Orthophosphate <=> Guanine + 2-Deoxy-D-ribose 1-phosphate (R01969, EC 2.4.2.1). Catalysed by purine-nucleoside phosphorylase: 135690561.
Guanine => GMP. GMP + Diphosphate <=> Guanine + 5-Phospho-alpha-D-ribose 1-diphosphate (R01229, EC 2.4.2.8). Catalysed by hypoxanthine phosphoribosyltransferase: 135682041.
dGMP <=> dGDP. ATP + dGMP <=> ADP + dGDP (R02090, EC 2.7.4.8). Catalysed by guanylate kinase: 135681336.
CDP => CMP. CDP + H2O <=> CMP + Orthophosphate (R00514, EC 3.6.1.5). Catalysed by apyrase: 135693085, 135696300.
Uracil => UMP. UMP + Diphosphate <=> Uracil + 5-Phospho-alpha-D-ribose 1-diphosphate (R00966, EC 2.4.2.9). Catalysed by uracil phosphoribosyltransferase: 135682244, 135682246, 135695616.
UMP => Uridine. UMP + H2O <=> Uridine + Orthophosphate (R00963, EC 3.1.3.5). Catalysed by 5'-nucleotidase: 135684557, 135690653; 5'-nucleotidase: 135684597, 135685102, 135691383, 135691385.
Uridine => UMP. ATP + Uridine <=> ADP + UMP (R00964, EC 2.7.1.48). Catalysed by uridine kinase: 135689126, 135693322.
Uridine => UMP. GTP + Uridine <=> GDP + UMP (R00968, EC 2.7.1.48). Catalysed by uridine kinase: 135689126, 135693322.
Uridine <=> Uracil. Uridine + Orthophosphate <=> Uracil + alpha-D-Ribose 1-phosphate (R01876, EC 2.4.2.3). Catalysed by uridine phosphorylase: 135682384.
CMP => Cytidine. CMP + H2O <=> Cytidine + Orthophosphate (R00511, EC 3.1.3.5, 3.1.3.91). Catalysed by 5'-nucleotidase: 135684557, 135690653; 5'-nucleotidase: 135684597, 135685102, 135691383, 135691385; 7-methylguanosine nucleotidase: 135681353.
Cytidine => CMP. ATP + Cytidine <=> ADP + CMP (R00513, EC 2.7.1.48). Catalysed by uridine kinase: 135689126, 135693322.
CMP <=> CDP. ATP + CMP <=> ADP + CDP (R00512, EC 2.7.4.14). Catalysed by UMP-CMP kinase: 135694942.
Cytidine => CMP. GTP + Cytidine <=> GDP + CMP (R00517, EC 2.7.1.48). Catalysed by uridine kinase: 135689126, 135693322.
dCTP => dCMP. dCTP + H2O <=> dCMP + Diphosphate (R01668, EC 3.6.1.12). Catalysed by dCTP diphosphatase: 135683187.
dCMP => dUMP. dCMP + H2O <=> dUMP + Ammonia (R01663, EC 3.5.4.12). Catalysed by dCMP deaminase: 135686860.
dUMP => dUDP. ATP + dUMP <=> ADP + dUDP (R02098, EC 2.7.4.9). Catalysed by dTMP kinase: 135684203.
dUMP => Deoxyuridine. dUMP + H2O <=> Deoxyuridine + Orthophosphate (R02102, EC 3.1.3.5, 3.1.3.89). Catalysed by 5'-nucleotidase: 135684557, 135690653; 5'-deoxynucleotidase: 135689990; 5'-nucleotidase: 135684597, 135685102, 135691383, 135691385.
Deoxyuridine => dUMP. ATP + Deoxyuridine <=> ADP + dUMP (R02099, EC 2.7.1.21). Catalysed by thymidine kinase: 135691235, 135691675.
dCMP => Deoxycytidine. dCMP + H2O <=> Deoxycytidine + Orthophosphate (R01664, EC 3.1.3.5, 3.1.3.89). Catalysed by 5'-nucleotidase: 135684557, 135690653; 5'-deoxynucleotidase: 135689990; 5'-nucleotidase: 135684597, 135685102, 135691383, 135691385.
dCMP <=> dCDP. ATP + dCMP <=> ADP + dCDP (R01665, EC 2.7.4.14). Catalysed by UMP-CMP kinase: 135694942.
dTMP => Thymidine. dTMP + H2O <=> Thymidine + Orthophosphate (R01569, EC 3.1.3.5, 3.1.3.89). Catalysed by 5'-nucleotidase: 135684557, 135690653; 5'-deoxynucleotidase: 135689990; 5'-nucleotidase: 135684597, 135685102, 135691383, 135691385.
Thymidine => dTMP. ATP + Thymidine <=> ADP + dTMP (R01567, EC 2.7.1.21). Catalysed by thymidine kinase: 135691235, 135691675.
Thymidine <=> Thymine. Thymidine + Orthophosphate <=> Thymine + 2-Deoxy-D-ribose 1-phosphate (R01570, EC 2.4.2.4). Catalysed by thymidine phosphorylase: 135696208.
dTDP => dTMP. dTDP + H2O <=> dTMP + Orthophosphate (R02092, EC 3.6.1.5). Catalysed by apyrase: 135693085, 135696300.
dTTP => dTDP. dTTP + H2O <=> dTDP + Orthophosphate (R02095, EC 3.6.1.5). Catalysed by apyrase: 135693085, 135696300.
dTTP => dTMP. dTTP + H2O <=> dTMP + Diphosphate (R11323, EC 3.6.1.9). Catalysed by ectonucleotide pyrophosphatase/phosphodiesterase family member 1/3: 135687033.
Adenosine <=> AMP. ATP + Adenosine <=> ADP + AMP (R00185, EC 2.7.1.20). Catalysed by adenosine kinase: 135682363.
Adenosine <=> Adenine. Adenosine + Orthophosphate <=> Adenine + alpha-D-Ribose 1-phosphate (R01561, EC 2.4.2.1). Catalysed by purine-nucleoside phosphorylase: 135690561; purine-nucleoside/S-methyl-5'-thioadenosine phosphorylase / adenosine deaminase: 135688965.
Xanthine => Xanthosine 5'-phosphate. Xanthosine 5'-phosphate + Diphosphate <=> Xanthine + 5-Phospho-alpha-D-ribose 1-diphosphate (R02142, EC 2.4.2.8). Catalysed by hypoxanthine phosphoribosyltransferase: 135682041.
Xanthosine 5'-phosphate => Xanthosine. Xanthosine 5'-phosphate + H2O <=> Xanthosine + Orthophosphate (R02719, EC 3.1.3.5). Catalysed by 5'-nucleotidase: 135684557, 135690653; 5'-nucleotidase: 135684597, 135685102, 135691383, 135691385.
Xanthosine <=> Xanthine. Xanthosine + Orthophosphate <=> Xanthine + alpha-D-Ribose 1-phosphate (R02297, EC 2.4.2.1). Catalysed by purine-nucleoside phosphorylase: 135690561.
ATP => ADP. ATP + H2O <=> ADP + Orthophosphate (R00086, EC 3.6.1.15, 3.6.1.5). Catalysed by apyrase: 135693085, 135696300; nucleoside-triphosphatase: 135681164.
ATP => AMP. ATP + H2O <=> AMP + Diphosphate (R00087, EC 3.6.1.9). Catalysed by ectonucleotide pyrophosphatase/phosphodiesterase family member 1/3: 135687033.
GTP => GDP. GTP + H2O <=> GDP + Orthophosphate (R00335, EC 3.6.1.5). Catalysed by apyrase: 135693085, 135696300.
GTP => GMP. GTP + H2O <=> GMP + Diphosphate (R00426, EC 3.6.1.9). Catalysed by ectonucleotide pyrophosphatase/phosphodiesterase family member 1/3: 135687033.
UTP => UDP. UTP + H2O <=> UDP + Orthophosphate (R00159, EC 3.6.1.5). Catalysed by apyrase: 135693085, 135696300.
UTP => UMP. UTP + H2O <=> UMP + Diphosphate (R00662, EC 3.6.1.9). Catalysed by ectonucleotide pyrophosphatase/phosphodiesterase family member 1/3: 135687033.
CTP => CMP. CTP + H2O <=> CMP + Diphosphate (R00515, EC 3.6.1.9). Catalysed by ectonucleotide pyrophosphatase/phosphodiesterase family member 1/3: 135687033.
CTP => CDP. CTP + H2O <=> CDP + Orthophosphate (R00569, EC 3.6.1.5). Catalysed by apyrase: 135693085, 135696300.
XTP => Xanthosine 5'-phosphate. XTP + H2O <=> Xanthosine 5'-phosphate + Diphosphate (R02720, EC 3.6.1.66). Catalysed by XTP/dITP diphosphohydrolase: 135693248.
dIDP <=> dITP. ATP + dIDP <=> ADP + dITP (R03530, EC 2.7.4.6). Catalysed by nucleoside-diphosphate kinase: 135681130, 135684559, 135686147; adenylate/nucleoside-diphosphate kinase: 135685071.
dITP => 2'-Deoxyinosine 5'-phosphate. dITP + H2O <=> 2'-Deoxyinosine 5'-phosphate + Diphosphate (R03531, EC 3.6.1.66). Catalysed by XTP/dITP diphosphohydrolase: 135693248.
2'-Deoxyinosine 5'-phosphate => Deoxyinosine. 2'-Deoxyinosine 5'-phosphate + H2O <=> Deoxyinosine + Orthophosphate (R12958, EC 3.1.3.5, 3.1.3.89). Catalysed by 5'-nucleotidase: 135684557, 135690653; 5'-deoxynucleotidase: 135689990; 5'-nucleotidase: 135684597, 135685102, 135691383, 135691385.
Deoxyinosine <=> Hypoxanthine. Deoxyinosine + Orthophosphate <=> Hypoxanthine + 2-Deoxy-D-ribose 1-phosphate (R02748, EC 2.4.2.1). Catalysed by purine-nucleoside phosphorylase: 135690561.
ITP => IDP. ITP + H2O <=> IDP + Orthophosphate (R00719, EC 3.6.1.5). Catalysed by apyrase: 135693085, 135696300.
IDP <=> ITP. ATP + IDP <=> ADP + ITP (R00722, EC 2.7.4.6). Catalysed by nucleoside-diphosphate kinase: 135681130, 135684559, 135686147; adenylate/nucleoside-diphosphate kinase: 135685071.
IDP => IMP. IDP + H2O <=> IMP + Orthophosphate (R00961, EC 3.6.1.5, 3.6.1.6). Catalysed by apyrase: 135693085, 135696300; ectonucleoside triphosphate diphosphohydrolase 5/6: 135681531; soluble calcium-activated nucleotidase 1: 135692129; ectonucleoside triphosphate diphosphohydrolase 4: 135695950.
dAMP <=> dADP. ATP + dAMP <=> ADP + dADP (R01547, EC 2.7.4.3). Catalysed by adenylate kinase: 135683862, 135689973, 135694017; adenylate kinase: 135687615; adenylate/nucleoside-diphosphate kinase: 135685071.
dAMP => Deoxyadenosine. dAMP + H2O <=> Deoxyadenosine + Orthophosphate (R02088, EC 3.1.3.5, 3.1.3.89). Catalysed by 5'-nucleotidase: 135684557, 135690653; 5'-deoxynucleotidase: 135689990; 5'-nucleotidase: 135684597, 135685102, 135691383, 135691385.
Deoxyadenosine => Deoxyinosine. Deoxyadenosine + H2O <=> Deoxyinosine + Ammonia (R02556, EC 3.5.4.4). Catalysed by adenosine deaminase CECR1: 135684770.
Deoxyadenosine <=> Adenine. Deoxyadenosine + Orthophosphate <=> Adenine + 2-Deoxy-D-ribose 1-phosphate (R02557, EC 2.4.2.1). Catalysed by purine-nucleoside phosphorylase: 135690561.

This pathway is Nucleotide metabolism - Rhopilema esculentum.
KEGG pathway res01232
Class: Pathway map

Modules complete in this genome:
Adenine ribonucleotide biosynthesis, IMP => ADP,ATP (M00049)
Guanine ribonucleotide biosynthesis, IMP => GDP,GTP (M00050)
Pyrimidine ribonucleotide biosynthesis, UMP => UDP/UTP,CDP/CTP (M00052)
Deoxyribonucleotide biosynthesis, ADP/GDP/CDP/UDP => dATP/dGTP/dCTP/dUTP (M00053)
Pyrimidine deoxyribonucleotide biosynthesis, UDP => dTTP (M00938)
Adenine ribonucleotide degradation, AMP => Urate (M00958)
